Model Exported from COBRA Toolbox (emilpaulitz/PCM): Cyanoamino acid metabolism
Organism: an organism or community that the file does not name
7 reactions and 13 genes.

reaction | equation | compartment | EC | gene rule | PMID
R10040: beta-D-glucoside glucohydrolase | H2O, water + Linamarin -> beta-D-Glucose + Acetone cyanohydrin | chloroplast | 3.2.1.21 | IHE45_05G020800 or IHE45_05G020900 or IHE45_10G064300 | -
R10035: beta-D-glucoside glucohydrolase | H2O, water + Dhurrin -> beta-D-Glucose + (S)-4-Hydroxymandelonitrile | chloroplast | 3.2.1.21 | IHE45_05G020800 or IHE45_05G020900 or IHE45_10G064300 | -
R10039: beta-D-glucoside glucohydrolase | H2O, water + Lotaustralin -> beta-D-Glucose + (2R)-2-Hydroxy-2-methylbutanenitrile | chloroplast | 3.2.1.21 | IHE45_05G020800 or IHE45_05G020900 or IHE45_10G064300 | -
R02985: amygdalin beta-glucosidase | H2O, water + Amygdalin -> Glucose + Prunasin | chloroplast | 3.2.1.117, 3.2.1.21 | IHE45_05G020800 or IHE45_05G020900 or IHE45_10G064300 | -
R03524: L-cysteine hydrogen-sulfide-lyase (adding HCN) | Cysteine + Hydrogen cyanide <-> H+, proton + Hydrosulfide + 3-Cyano-L-alanine | chloroplast | 4.4.1.9 | Potri.002G160800 or Potri.014G086300 | -
R01267: L-asparagine hydro-lyase (3-cyanoalanine-forming) | H2O, water + 3-Cyano-L-alanine -> L-Asparagine | chloroplast | 3.5.5.4, 4.2.1.65 | Potri.004G199600 or Potri.006G207700 or Potri.009G161001 or Potri.016G074200 | -
R00485: L-asparagine amidohydrolase | H2O, water + L-Asparagine -> Ammonia + Aspartate | chloroplast | 3.5.1.1, 3.5.1.38, 3.5.5.4 | Potri.004G199600 or Potri.006G207700 or Potri.009G161001 or Potri.016G074200 or Potri.002G122900 or Potri.014G080600 or Potri.012G063400 or Potri.014G022900 | -

Genes: IHE45_05G020800, IHE45_05G020900, IHE45_10G064300, Potri.004G199600, Potri.006G207700, Potri.009G161001, Potri.016G074200, Potri.002G122900, Potri.014G080600, Potri.012G063400, Potri.014G022900, Potri.002G160800, Potri.014G086300